# Microbial metabolism in diverse environments - Gemmatirosa kalamazoonensis (part 1 of 2)
KEGG pathway gba01120
Organism: Gemmatirosa kalamazoonensis (Prokaryotes > Bacteria > Gemmatimonadota > Gemmatirosa)
The steps and any description are KEGG's general ones. This genome's genes are matched to them by orthology.
Class: Pathway map

Pentose phosphate pathway (Pentose phosphate cycle) (module M00004, complete in this genome):
(1) beta-D-Glucose 6-phosphate <=> D-Glucono-1,5-lactone 6-phosphate. beta-D-Glucose 6-phosphate + NADP+ <=> D-Glucono-1,5-lactone 6-phosphate + NADPH + H+ (R02736, EC 1.1.1.363, 1.1.1.49). Catalysed by glucose-6-phosphate 1-dehydrogenase: J421_0758. Alternatively: beta-D-Glucose 6-phosphate + NAD+ <=> D-Glucono-1,5-lactone 6-phosphate + NADH + H+ (R10907, EC 1.1.1.363). Catalysed by glucose-6-phosphate 1-dehydrogenase: J421_0758.
(2) D-Glucono-1,5-lactone 6-phosphate <=> 6-Phospho-D-gluconate. D-Glucono-1,5-lactone 6-phosphate + H2O <=> 6-Phospho-D-gluconate (R02035, EC 3.1.1.31). Catalysed by 6-phosphogluconolactonase: J421_0759; 6-phosphogluconolactonase: J421_4302.
(3) 6-Phospho-D-gluconate <=> D-Ribulose 5-phosphate. 6-Phospho-D-gluconate + NADP+ <=> D-Ribulose 5-phosphate + CO2 + NADPH + H+ (R01528, EC 1.1.1.44). Catalysed by 6-phosphogluconate dehydrogenase: J421_0757. Alternatively: 6-Phospho-D-gluconate + NAD+ <=> D-Ribulose 5-phosphate + CO2 + NADH + H+ (R10221, EC 1.1.1.343). Catalysed by 6-phosphogluconate dehydrogenase: J421_0757.
(4) D-Ribulose 5-phosphate <=> D-Xylulose 5-phosphate (R01529, EC 5.1.3.1). Catalysed by ribulose-phosphate 3-epimerase: J421_2563.
(5) From the product of step 3: D-Ribulose 5-phosphate <=> D-Ribose 5-phosphate. D-Ribose 5-phosphate <=> D-Ribulose 5-phosphate (R01056, EC 5.3.1.6). Catalysed by ribose 5-phosphate isomerase A: J421_1404.
(6) D-Ribose 5-phosphate + D-Xylulose 5-phosphate <=> Sedoheptulose 7-phosphate + D-Glyceraldehyde 3-phosphate. Sedoheptulose 7-phosphate + D-Glyceraldehyde 3-phosphate <=> D-Ribose 5-phosphate + D-Xylulose 5-phosphate (R01641, EC 2.2.1.1). Catalysed by transketolase: J421_1532.
(7) Sedoheptulose 7-phosphate + D-Glyceraldehyde 3-phosphate <=> D-Erythrose 4-phosphate + D-Fructose 6-phosphate (R08575, EC 2.2.1.2). Catalysed by transaldolase: J421_2867, J421_3370, J421_5675.
(8) D-Erythrose 4-phosphate + D-Xylulose 5-phosphate <=> D-Fructose 6-phosphate + D-Glyceraldehyde 3-phosphate. D-Fructose 6-phosphate + D-Glyceraldehyde 3-phosphate <=> D-Erythrose 4-phosphate + D-Xylulose 5-phosphate (R01067, EC 2.2.1.1). Catalysed by transketolase: J421_1532.
(9) D-Fructose 6-phosphate <=> alpha-D-Glucose 6-phosphate. alpha-D-Glucose 6-phosphate <=> D-Fructose 6-phosphate (R13199, EC 5.3.1.9). Catalysed by glucose-6-phosphate isomerase: J421_2873.
(10) alpha-D-Glucose 6-phosphate <=> beta-D-Glucose 6-phosphate (R02739, EC 5.1.3.15, 5.3.1.9). Catalysed by glucose-6-phosphate 1-epimerase: J421_1018; glucose-6-phosphate isomerase: J421_2873.

Galacturonate degradation, bacteria, galacturonate => pyruvate + glyceraldehyde-3P (module M00631, complete in this genome):
(1) D-Galacturonate <=> D-Tagaturonate (R01983, EC 5.3.1.12). Catalysed by glucuronate isomerase: J421_0381, J421_5617.
(2) D-Tagaturonate <=> D-Altronate. D-Altronate + NAD+ <=> D-Tagaturonate + NADH + H+ (R02555, EC 1.1.1.58). Catalysed by tagaturonate reductase: J421_0378.
(3) D-Altronate <=> 2-Dehydro-3-deoxy-D-gluconate. D-Altronate <=> 2-Dehydro-3-deoxy-D-gluconate + H2O (R01540, EC 4.2.1.7). Catalysed by altronate hydrolase: J421_0379.
(4) 2-Dehydro-3-deoxy-D-gluconate <=> 2-Dehydro-3-deoxy-6-phospho-D-gluconate. ATP + 2-Dehydro-3-deoxy-D-gluconate <=> ADP + 2-Dehydro-3-deoxy-6-phospho-D-gluconate (R01541, EC 2.7.1.45). Catalysed by 2-dehydro-3-deoxygluconokinase: J421_0376.
(5) 2-Dehydro-3-deoxy-6-phospho-D-gluconate <=> Pyruvate + D-Glyceraldehyde 3-phosphate. 2-Dehydro-3-deoxy-6-phospho-D-gluconate <=> D-Glyceraldehyde 3-phosphate + Pyruvate (R05605, EC 4.1.2.14). Catalysed by 2-dehydro-3-deoxyphosphogluconate aldolase / (4S)-4-hydroxy-2-oxoglutarate aldolase: J421_0377.

Assimilatory sulfate reduction, sulfate => H2S (module M00176, complete in this genome):
(1) Sulfate <=> Adenylyl sulfate. ATP + Sulfate <=> Diphosphate + Adenylyl sulfate (R00529, EC 2.7.7.4). Catalysed by bifunctional enzyme CysN/CysC: J421_6045; sulfate adenylyltransferase subunit 2: J421_6048.
(2) Adenylyl sulfate <=> 3'-Phosphoadenylyl sulfate. ATP + Adenylyl sulfate <=> ADP + 3'-Phosphoadenylyl sulfate (R00509, EC 2.7.1.25). Catalysed by adenylylsulfate kinase: J421_6047; bifunctional enzyme CysN/CysC: J421_6045.
(3) 3'-Phosphoadenylyl sulfate <=> Sulfite. Thioredoxin + 3'-Phosphoadenylyl sulfate <=> Thioredoxin disulfide + Sulfite + Adenosine 3',5'-bisphosphate (R02021, EC 1.8.4.8). Catalysed by phosphoadenosine phosphosulfate reductase: J421_1101.
(4) Sulfite <=> Hydrogen sulfide. Hydrogen sulfide + 6 Oxidized ferredoxin + 3 H2O <=> Sulfite + 6 Reduced ferredoxin + 6 H+ (R00859, EC 1.8.7.1). Catalysed by sulfite reductase (ferredoxin): J421_1102.

Phosphate acetyltransferase-acetate kinase pathway, acetyl-CoA => acetate (module M00579, complete in this genome):
(1) Acetyl-CoA <=> Acetyl phosphate. Acetyl-CoA + Orthophosphate <=> CoA + Acetyl phosphate (R00230, EC 2.3.1.8). Catalysed by phosphate acetyltransferase: J421_3456.
(2) Acetyl phosphate <=> Acetate. ATP + Acetate <=> ADP + Acetyl phosphate (R00315, EC 2.7.2.1). Catalysed by acetate kinase: J421_3786.

CAM (Crassulacean acid metabolism), dark (module M00168, complete in this genome):
(1) Phosphoenolpyruvate + CO2 <=> Oxaloacetate. Orthophosphate + Oxaloacetate <=> H2O + Phosphoenolpyruvate + CO2 (R00345, EC 4.1.1.31). Catalysed by phosphoenolpyruvate carboxylase: J421_4060.
(2) Oxaloacetate <=> (S)-Malate. (S)-Malate + NAD+ <=> Oxaloacetate + NADH + H+ (R00342, EC 1.1.1.37). Catalysed by malate dehydrogenase: J421_3301.

CAM (Crassulacean acid metabolism), light (module M00169, complete in this genome):
(1) (S)-Malate <=> Pyruvate + CO2. (S)-Malate + NADP+ <=> Pyruvate + CO2 + NADPH + H+ (R00216, EC 1.1.1.40). Catalysed by malate dehydrogenase (oxaloacetate-decarboxylating)(NADP+): J421_3771.
(2) Pyruvate <=> Phosphoenolpyruvate. ATP + Pyruvate + Orthophosphate <=> AMP + Phosphoenolpyruvate + Diphosphate (R00206, EC 2.7.9.1). Catalysed by pyruvate, orthophosphate dikinase: J421_3382.

Reductive citrate cycle (Arnon-Buchanan cycle) (module M00173, partly present):
(1) Acetyl-CoA <=> Pyruvate. 2 Reduced ferredoxin + Acetyl-CoA + CO2 + 2 H+ <=> 2 Oxidized ferredoxin + Pyruvate + CoA (R01196, EC 1.2.7.1, 1.2.7.11). Catalysed by 2-oxoglutarate/2-oxoacid ferredoxin oxidoreductase subunit alpha: J421_1490, J421_5087; 2-oxoglutarate/2-oxoacid ferredoxin oxidoreductase subunit beta: J421_1489, J421_5086; pyruvate-ferredoxin/flavodoxin oxidoreductase: J421_5083. Alternatively: Pyruvate + CoA + Oxidized flavodoxin <=> Acetyl-CoA + CO2 + Reduced flavodoxin (R10866, EC 1.2.8.1). Catalysed by pyruvate-ferredoxin/flavodoxin oxidoreductase: J421_5083.
(2) Pyruvate <=> Phosphoenolpyruvate. ATP + Pyruvate + H2O <=> AMP + Phosphoenolpyruvate + Orthophosphate (R00199, EC 2.7.9.2). Catalysed by pyruvate, water dikinase: J421_5052. Alternatively: Reaction R00206 (J421_3382), as in step 2 of module M00169.
(3) Phosphoenolpyruvate <=> Oxaloacetate. Reaction R00345 (J421_4060), as in step 1 of module M00168.
(4) Oxaloacetate <=> (S)-Malate. Reaction R00342 (J421_3301), as in step 2 of module M00168.
(5) (S)-Malate <=> Fumarate. Reaction R01082. No gene is listed for this step.
(6) Fumarate <=> Succinate. Quinone + Succinate <=> Hydroquinone + Fumarate (R02164, EC 1.3.5.1). Catalysed by succinate dehydrogenase flavoprotein subunit: J421_3299, J421_4979; succinate dehydrogenase iron-sulfur subunit: J421_3298, J421_4982; succinate dehydrogenase cytochrome b subunit: J421_3300.
(7) Succinate <=> Succinyl-CoA. ATP + Succinate + CoA <=> ADP + Orthophosphate + Succinyl-CoA (R00405, EC 6.2.1.5). Catalysed by succinyl-CoA synthetase alpha subunit: J421_3278; succinyl-CoA synthetase beta subunit: J421_3279.
(8) Succinyl-CoA <=> 2-Oxoglutarate. 2 Reduced ferredoxin + Succinyl-CoA + CO2 + 2 H+ <=> 2 Oxidized ferredoxin + 2-Oxoglutarate + CoA (R01197, EC 1.2.7.11, 1.2.7.3). Catalysed by 2-oxoglutarate/2-oxoacid ferredoxin oxidoreductase subunit alpha: J421_1490, J421_5087; 2-oxoglutarate/2-oxoacid ferredoxin oxidoreductase subunit beta: J421_1489, J421_5086.
(9) 2-Oxoglutarate <=> Isocitrate. Reaction R00267. No gene is listed for this step.
(10) Isocitrate <=> cis-Aconitate. Isocitrate <=> cis-Aconitate + H2O (R01900, EC 4.2.1.3). Catalysed by aconitate hydratase A / 2-methylisocitrate dehydratase: J421_4230.
(11) cis-Aconitate <=> Citrate. Citrate <=> cis-Aconitate + H2O (R01325, EC 4.2.1.3). Catalysed by aconitate hydratase A / 2-methylisocitrate dehydratase: J421_4230.
(12) Citrate <=> (3S)-Citryl-CoA. Reaction R01322. No gene is listed for this step.
(13) (3S)-Citryl-CoA <=> Oxaloacetate + Acetyl-CoA. Reaction R00354. No gene is listed for this step.

Reductive pentose phosphate cycle (Calvin cycle) (module M00165, partly present):
(1) CO2 + D-Ribulose 1,5-bisphosphate <=> 3-Phospho-D-glycerate. Reaction R00024. No gene is listed for this step.
(2) 3-Phospho-D-glycerate <=> 3-Phospho-D-glyceroyl phosphate. ATP + 3-Phospho-D-glycerate <=> ADP + 3-Phospho-D-glyceroyl phosphate (R01512, EC 2.7.2.3). Catalysed by phosphoglycerate kinase: J421_3309.
(3) 3-Phospho-D-glyceroyl phosphate <=> D-Glyceraldehyde 3-phosphate. D-Glyceraldehyde 3-phosphate + Orthophosphate + NAD+ <=> 3-Phospho-D-glyceroyl phosphate + NADH + H+ (R01061, EC 1.2.1.12). Catalysed by glyceraldehyde 3-phosphate dehydrogenase (phosphorylating): J421_3310.
(4) D-Glyceraldehyde 3-phosphate <=> Glycerone phosphate (R01015, EC 5.3.1.1). Catalysed by triosephosphate isomerase (TIM): J421_3308.
(5) D-Glyceraldehyde 3-phosphate + Glycerone phosphate <=> D-Fructose 1,6-bisphosphate. D-Fructose 1,6-bisphosphate <=> Glycerone phosphate + D-Glyceraldehyde 3-phosphate (R01068, EC 4.1.2.13). Catalysed by fructose-bisphosphate aldolase, class II: J421_2874.
(6) D-Fructose 1,6-bisphosphate <=> D-Fructose 6-phosphate. D-Fructose 1,6-bisphosphate + H2O <=> D-Fructose 6-phosphate + Orthophosphate (R00762, EC 3.1.3.11). Catalysed by fructose-1,6-bisphosphatase I: J421_3106.
(7) D-Fructose 6-phosphate + D-Glyceraldehyde 3-phosphate <=> D-Erythrose 4-phosphate + D-Xylulose 5-phosphate. Reaction R01067 (J421_1532), as in step 8 of module M00004.
(8) D-Erythrose 4-phosphate + Glycerone phosphate <=> Sedoheptulose 1,7-bisphosphate. Sedoheptulose 1,7-bisphosphate <=> Glycerone phosphate + D-Erythrose 4-phosphate (R01829, EC 4.1.2.13). Catalysed by fructose-bisphosphate aldolase, class II: J421_2874.
(9) From the product of step 7: D-Erythrose 4-phosphate + D-Fructose 6-phosphate <=> Sedoheptulose 7-phosphate + D-Glyceraldehyde 3-phosphate. Reaction R08575 (J421_2867, J421_3370, J421_5675), as in step 7 of module M00004.
(10) From the product of step 8: Sedoheptulose 1,7-bisphosphate <=> Sedoheptulose 7-phosphate. Reaction R01845. No gene is listed for this step.
(11) Sedoheptulose 7-phosphate + D-Glyceraldehyde 3-phosphate <=> D-Ribose 5-phosphate + D-Xylulose 5-phosphate. Reaction R01641 (J421_1532), as in step 6 of module M00004.
(12) D-Ribose 5-phosphate <=> D-Ribulose 5-phosphate. Reaction R01056 (J421_1404), as in step 5 of module M00004.
(13) From the product of step 11: D-Xylulose 5-phosphate <=> D-Ribulose 5-phosphate. Reaction R01529 (J421_2563), as in step 4 of module M00004.
(14) D-Ribulose 5-phosphate <=> D-Ribulose 1,5-bisphosphate. Reaction R01523. No gene is listed for this step.

Formaldehyde assimilation, serine pathway (module M00346, partly present):
(1) Glycine <=> L-Serine. 5,10-Methylenetetrahydrofolate + Glycine + H2O <=> Tetrahydrofolate + L-Serine (R00945, EC 2.1.2.1). Catalysed by glycine hydroxymethyltransferase: J421_3005.
(2) L-Serine <=> Hydroxypyruvate. Reaction R00588. No gene is listed for this step.
(3) Hydroxypyruvate <=> D-Glycerate. Reaction R01388. No gene is listed for this step.
(4) D-Glycerate <=> 2-Phospho-D-glycerate. D-Glycerate + ATP <=> 2-Phospho-D-glycerate + ADP (R08572, EC 2.7.1.165). Catalysed by glycerate 2-kinase: J421_4234.
(5) 2-Phospho-D-glycerate <=> Phosphoenolpyruvate. 2-Phospho-D-glycerate <=> Phosphoenolpyruvate + H2O (R00658, EC 4.2.1.11). Catalysed by enolase 1/2/3: J421_3011.
(6) Phosphoenolpyruvate <=> Oxaloacetate. Reaction R00345 (J421_4060), as in step 1 of module M00168.
(7) Oxaloacetate <=> (S)-Malate. Reaction R00342 (J421_3301), as in step 2 of module M00168.
(8) (S)-Malate <=> L-Malyl-CoA. Reaction R01256. No gene is listed for this step.
(9) L-Malyl-CoA <=> Glyoxylate. Reaction R00473. No gene is listed for this step.
(10) Glyoxylate <=> Glycine. Reaction R00588. No gene is listed for this step.

Coenzyme M biosynthesis (module M00358, partly present):
(1) Phosphoenolpyruvate <=> (2R)-O-Phospho-3-sulfolactate. Reaction R07476. No gene is listed for this step.
(2) (2R)-O-Phospho-3-sulfolactate <=> (2R)-3-Sulfolactate. (2R)-O-Phospho-3-sulfolactate + H2O <=> (2R)-3-Sulfolactate + Orthophosphate (R05789, EC 3.1.3.71). Catalysed by 2-phosphosulfolactate phosphatase: J421_3532.
(3) (2R)-3-Sulfolactate <=> 3-Sulfopyruvate. (2R)-3-Sulfolactate + NAD+ <=> 3-Sulfopyruvate + NADH + H+ (R07136, EC 1.1.1.37). Catalysed by malate dehydrogenase: J421_3301.
(4) 3-Sulfopyruvate <=> Sulfoacetaldehyde. 3-Sulfopyruvate <=> Sulfoacetaldehyde + CO2 (R05774, EC 4.1.1.79). Catalysed by sulfopyruvate decarboxylase subunit alpha: J421_0534; sulfopyruvate decarboxylase subunit beta: J421_0533.
(5) Sulfoacetaldehyde <=> Coenzyme M. Reaction R09153. No gene is listed for this step.

Denitrification, nitrate => nitrogen (module M00529, partly present):
(1) Nitrate <=> Nitrite. Reaction R00798. No gene is listed for this step.
(2) Nitrite <=> Nitric oxide. Nitric oxide + H2O + Ferricytochrome c <=> Nitrite + Ferrocytochrome c + H+ (R00783, EC 1.7.2.1). Catalysed by nitrite reductase (NO-forming): J421_0402. Alternatively: Nitric oxide + H2O + Oxidized azurin <=> Nitrite + Reduced azurin + H+ (R00785, EC 1.7.2.1). Catalysed by nitrite reductase (NO-forming): J421_0402.
(3) Nitric oxide <=> Nitrous oxide. Reaction R00294. No gene is listed for this step.
(4) Nitrous oxide <=> Nitrogen. Nitrogen + 2 Ferricytochrome c + H2O <=> Nitrous oxide + 2 Ferrocytochrome c + 2 H+ (R02804, EC 1.7.2.4). Catalysed by nitrous-oxide reductase: J421_5033.

Further reactions:
* Acetyl-CoA <=> Malonyl-CoA. ATP + Acetyl-CoA + HCO3- <=> ADP + Orthophosphate + Malonyl-CoA (R00742, EC 6.4.1.2). Catalysed by acetyl-CoA carboxylase, biotin carboxylase subunit: J421_3417, J421_3533; acetyl-CoA carboxylase carboxyl transferase subunit alpha: J421_2655; acetyl-CoA carboxylase carboxyl transferase subunit beta: J421_3393; acetyl-CoA carboxylase biotin carboxyl carrier protein: J421_3534.
* 3-Hydroxypropionyl-CoA <=> Propenoyl-CoA. 3-Hydroxypropionyl-CoA <=> Propenoyl-CoA + H2O (R03045, EC 4.2.1.17). Catalysed by 3-hydroxyacyl-CoA dehydrogenase / enoyl-CoA hydratase / 3-hydroxybutyryl-CoA epimerase: J421_4542.
* Propanoyl-CoA <=> (S)-Methylmalonyl-CoA. ATP + Propanoyl-CoA + HCO3- <=> ADP + Orthophosphate + (S)-Methylmalonyl-CoA (R01859, EC 6.4.1.3). Catalysed by propionyl-CoA carboxylase beta subunit: J421_3418.
* (S)-Methylmalonyl-CoA <=> (R)-Methylmalonyl-CoA. (R)-Methylmalonyl-CoA <=> (S)-Methylmalonyl-CoA (R02765, EC 5.1.99.1). Catalysed by methylmalonyl-CoA/ethylmalonyl-CoA epimerase: J421_2973.
* (R)-Methylmalonyl-CoA <=> Succinyl-CoA (R00833, EC 5.4.99.2). Catalysed by methylmalonyl-CoA mutase, N-terminal domain: J421_3107, J421_3349; methylmalonyl-CoA mutase, C-terminal domain: J421_3347.
* Crotonoyl-CoA <=> (S)-3-Hydroxybutanoyl-CoA. (S)-3-Hydroxybutanoyl-CoA <=> Crotonoyl-CoA + H2O (R03026, EC 4.2.1.17). Catalysed by 3-hydroxyacyl-CoA dehydrogenase / enoyl-CoA hydratase / 3-hydroxybutyryl-CoA epimerase: J421_4542.
* (S)-3-Hydroxybutanoyl-CoA <=> Acetoacetyl-CoA. (S)-3-Hydroxybutanoyl-CoA + NAD+ <=> Acetoacetyl-CoA + NADH + H+ (R01975, EC 1.1.1.35). Catalysed by 3-hydroxyacyl-CoA dehydrogenase / enoyl-CoA hydratase / 3-hydroxybutyryl-CoA epimerase: J421_4542; 3-hydroxyacyl-CoA dehydrogenase: J421_4417.
* Acetoacetyl-CoA <=> Acetyl-CoA. 2 Acetyl-CoA <=> CoA + Acetoacetyl-CoA (R00238, EC 2.3.1.16, 2.3.1.9). Catalysed by acetyl-CoA C-acetyltransferase: J421_3000; acetyl-CoA acyltransferase: J421_4418, J421_4543.
* Catechol <=> 2-Hydroxymuconate semialdehyde. Catechol + Oxygen <=> 2-Hydroxymuconate semialdehyde (R00816, EC 1.13.11.2). Catalysed by catechol 2,3-dioxygenase: J421_0823.
* 4-Methylcatechol <=> 2-Hydroxy-5-methyl-cis,cis-muconic semialdehyde. 4-Methylcatechol + Oxygen <=> 2-Hydroxy-5-methyl-cis,cis-muconic semialdehyde (R05295, EC 1.13.11.2). Catalysed by catechol 2,3-dioxygenase: J421_0823.
* (2S)-Ethylmalonyl-CoA <=> (2R)-Ethylmalonyl-CoA (R09979, EC 5.1.99.1). Catalysed by methylmalonyl-CoA/ethylmalonyl-CoA epimerase: J421_2973.
* Oxaloacetate + Acetyl-CoA <=> Citrate. Citrate + CoA <=> Acetyl-CoA + H2O + Oxaloacetate (R00351, EC 2.3.3.1). Catalysed by citrate synthase: J421_0671, J421_0672, J421_2504.
* 2-Oxoglutarate <=> L-Glutamate. L-Glutamate + NADP+ + H2O <=> 2-Oxoglutarate + Ammonia + NADPH + H+ (R00248, EC 1.4.1.13, 1.4.1.3). Catalysed by glutamate dehydrogenase (NAD(P)+): J421_3227; glutamate synthase (NADPH) small chain: J421_2349.
* 5-Oxopentanoate <=> Glutarate. 5-Oxopentanoate + NAD+ + H2O <=> Glutarate + NADH + H+ (R02401, EC 1.2.1.20). Catalysed by succinate-semialdehyde dehydrogenase / glutarate-semialdehyde dehydrogenase: J421_2909.
* (S)-2-Hydroxyglutarate <=> 2-Oxoglutarate. (S)-2-Hydroxyglutarate + Quinone <=> 2-Oxoglutarate + Hydroquinone (R12217, EC 1.1.5.13). Catalysed by (S)-2-hydroxyglutarate dehydrogenase: J421_3515.
* Glutaryl-CoA <=> Crotonoyl-CoA. Glutaryl-CoA + Electron-transferring flavoprotein <=> Crotonoyl-CoA + Reduced electron-transferring flavoprotein + CO2 (R02488, EC 1.3.8.6). Catalysed by glutaryl-CoA dehydrogenase: J421_3934.
* L-Lysine <=> D-Lysine (R00460, EC 5.1.1.10). Catalysed by amino-acid racemase: J421_5478.
* trans-Cinnamate <=> cis-3-(3-Carboxyethenyl)-3,5-cyclohexadiene-1,2-diol. trans-Cinnamate + Oxygen + NADH + H+ <=> cis-3-(3-Carboxyethenyl)-3,5-cyclohexadiene-1,2-diol + NAD+ (R06783, EC 1.14.12.19). Catalysed by 3-phenylpropionate/trans-cinnamate dioxygenase ferredoxin component: J421_2086.
* Phenylacetyl-CoA <=> 2-(1,2-Epoxy-1,2-dihydrophenyl)acetyl-CoA. Phenylacetyl-CoA + Oxygen + NADPH + H+ <=> 2-(1,2-Epoxy-1,2-dihydrophenyl)acetyl-CoA + H2O + NADP+ (R09838, EC 1.14.13.149). Catalysed by ring-1,2-phenylacetyl-CoA epoxidase subunit PaaA: J421_3718; ring-1,2-phenylacetyl-CoA epoxidase subunit PaaB: J421_3717; ring-1,2-phenylacetyl-CoA epoxidase subunit PaaC: J421_3716; ring-1,2-phenylacetyl-CoA epoxidase subunit PaaD: J421_3715.
* 2-(1,2-Epoxy-1,2-dihydrophenyl)acetyl-CoA <=> 2-Oxepin-2(3H)-ylideneacetyl-CoA (R09837, EC 5.3.3.18). Catalysed by 2-(1,2-epoxy-1,2-dihydrophenyl)acetyl-CoA isomerase: J421_1710, J421_3711.
* 2-Oxepin-2(3H)-ylideneacetyl-CoA <=> 3-Oxo-5,6-dehydrosuberyl-CoA semialdehyde. 2-Oxepin-2(3H)-ylideneacetyl-CoA + H2O <=> 3-Oxo-5,6-dehydrosuberyl-CoA semialdehyde (R09836, EC 3.3.2.12). Catalysed by oxepin-CoA hydrolase / 3-oxo-5,6-dehydrosuberyl-CoA semialdehyde dehydrogenase: J421_3706.
* 3-Oxo-5,6-dehydrosuberyl-CoA semialdehyde <=> 3-Oxo-5,6-dehydrosuberyl-CoA. 3-Oxo-5,6-dehydrosuberyl-CoA semialdehyde + NADP+ + H2O <=> 3-Oxo-5,6-dehydrosuberyl-CoA + NADPH + H+ (R09820, EC 1.2.1.91). Catalysed by oxepin-CoA hydrolase / 3-oxo-5,6-dehydrosuberyl-CoA semialdehyde dehydrogenase: J421_3706.
* 3-Oxo-5,6-dehydrosuberyl-CoA <=> 5-Carboxy-2-pentenoyl-CoA. 3-Oxo-5,6-dehydrosuberyl-CoA + CoA <=> 5-Carboxy-2-pentenoyl-CoA + Acetyl-CoA (R09839, EC 2.3.1.223). Catalysed by 2-(1,2-epoxy-1,2-dihydrophenyl)acetyl-CoA isomerase: J421_1710, J421_3711.
* 5-Carboxy-2-pentenoyl-CoA <=> (3S)-3-Hydroxyadipyl-CoA. 5-Carboxy-2-pentenoyl-CoA + H2O <=> (3S)-3-Hydroxyadipyl-CoA (R06942, EC 4.2.1.17). Catalysed by 3-hydroxyacyl-CoA dehydrogenase / enoyl-CoA hydratase / 3-hydroxybutyryl-CoA epimerase: J421_4542.
* (3S)-3-Hydroxyadipyl-CoA <=> 3-Oxoadipyl-CoA. (3S)-3-Hydroxyadipyl-CoA + NAD+ <=> 3-Oxoadipyl-CoA + NADH + H+ (R06941, EC 1.1.1.157, 1.1.1.35). Catalysed by 3-hydroxybutyryl-CoA dehydrogenase: J421_3002, J421_3710; 3-hydroxyacyl-CoA dehydrogenase / enoyl-CoA hydratase / 3-hydroxybutyryl-CoA epimerase: J421_4542.
* 3-Oxoadipyl-CoA <=> Succinyl-CoA. Succinyl-CoA + Acetyl-CoA <=> CoA + 3-Oxoadipyl-CoA (R00829, EC 2.3.1.16, 2.3.1.174). Catalysed by acetyl-CoA acyltransferase: J421_4418, J421_4543; 3-oxoadipyl-CoA thiolase: J421_3708.
* Acetate <=> Acetyl-CoA. ATP + Acetate + CoA <=> AMP + Diphosphate + Acetyl-CoA (R00235, EC 6.2.1.1). Catalysed by acetyl-CoA synthetase: J421_4196, J421_4744.
* 10-Formyltetrahydrofolate <=> 5,10-Methenyltetrahydrofolate. 5,10-Methenyltetrahydrofolate + H2O <=> 10-Formyltetrahydrofolate + H+ (R01655, EC 3.5.4.9). Catalysed by methylenetetrahydrofolate dehydrogenase (NADP+) / methenyltetrahydrofolate cyclohydrolase: J421_3440.
* 5,10-Methenyltetrahydrofolate <=> 5,10-Methylenetetrahydrofolate. 5,10-Methylenetetrahydrofolate + NADP+ <=> 5,10-Methenyltetrahydrofolate + NADPH (R01220, EC 1.5.1.5). Catalysed by methylenetetrahydrofolate dehydrogenase (NADP+) / methenyltetrahydrofolate cyclohydrolase: J421_3440.
* 5,10-Methylenetetrahydrofolate <=> 5-Methyltetrahydrofolate. 5-Methyltetrahydrofolate + NAD+ <=> 5,10-Methylenetetrahydrofolate + NADH + H+ (R07168, EC 1.5.1.54). Catalysed by methionine synthase / methylenetetrahydrofolate reductase (NADH): J421_2469.
* Maleic acid <=> Fumarate (R01087, EC 5.2.1.1). Catalysed by maleate isomerase: J421_5247.
* D-Galactonate <=> 2-Dehydro-3-deoxy-D-galactonate. D-Galactonate <=> 2-Dehydro-3-deoxy-D-galactonate + H2O (R03033, EC 4.2.1.6). Catalysed by galactonate dehydratase: J421_4308.
* L-Aspartate <=> 4-Phospho-L-aspartate. ATP + L-Aspartate <=> ADP + 4-Phospho-L-aspartate (R00480, EC 2.7.2.4). Catalysed by aspartate kinase: J421_3426; bifunctional aspartokinase / homoserine dehydrogenase 1: J421_1592, J421_4949.
* 4-Phospho-L-aspartate <=> L-Aspartate 4-semialdehyde. L-Aspartate 4-semialdehyde + Orthophosphate + NADP+ <=> 4-Phospho-L-aspartate + NADPH + H+ (R02291, EC 1.2.1.11). Catalysed by aspartate-semialdehyde dehydrogenase: J421_3427.
* L-Ribulose 5-phosphate <=> D-Xylulose 5-phosphate (R05850, EC 5.1.3.4). Catalysed by L-ribulose-5-phosphate 4-epimerase: J421_4885.
* 3-Oxopropanoate <=> Acetyl-CoA. 3-Oxopropanoate + CoA + NAD+ <=> Acetyl-CoA + CO2 + NADH + H+ (R00705, EC 1.2.1.18, 1.2.1.27). Catalysed by malonate-semialdehyde dehydrogenase (acetylating) / methylmalonate-semialdehyde dehydrogenase: J421_3037.
* 3-Oxopropanoate <=> Acetyl-CoA. 3-Oxopropanoate + CoA + NADP+ <=> Acetyl-CoA + CO2 + NADPH + H+ (R00706, EC 1.2.1.18). Catalysed by malonate-semialdehyde dehydrogenase (acetylating) / methylmalonate-semialdehyde dehydrogenase: J421_3037.
* D-Fructose 6-phosphate <=> D-Fructose 1,6-bisphosphate. ATP + D-Fructose 6-phosphate <=> ADP + D-Fructose 1,6-bisphosphate (R00756, EC 2.7.1.11). Catalysed by ATP-dependent phosphofructokinase / diphosphate-dependent phosphofructokinase: J421_4435.
* Oxaloacetate <=> Phosphoenolpyruvate. ATP + Oxaloacetate <=> ADP + Phosphoenolpyruvate + CO2 (R00341, EC 4.1.1.49). Catalysed by phosphoenolpyruvate carboxykinase (ATP): J421_3772.
* 3-(Methylthio)propanoyl-CoA <=> 3-(Methylthio)acryloyl-CoA. 3-(Methylthio)propanoyl-CoA + Acceptor <=> 3-(Methylthio)acryloyl-CoA + Reduced acceptor (R11130, EC 1.3.99.41). Catalysed by 3-(methylsulfanyl)propanoyl-CoA dehydrogenase: J421_0099.
* Methanol <=> Formaldehyde. Methanol + 2 Ferricytochrome cL <=> Formaldehyde + 2 Ferrocytochrome cL + 2 H+ (R01146, EC 1.1.2.10). Catalysed by lanthanide-dependent methanol dehydrogenase: J421_0297, J421_1793, J421_4070.
* Thiosulfate <=> Tetrathionate. 2 Thiosulfate + 2 Ferricytochrome c <=> Tetrathionate + 2 Ferrocytochrome c (R00029, EC 1.8.2.2). Catalysed by thiosulfate dehydrogenase: J421_1806.
* Thiosulfate <=> Sulfate. Thiosulfate + 5 H2O + 8 Ferricytochrome c <=> 2 Sulfate + 8 Ferrocytochrome c + 10 H+ (R10151). Catalysed by sulfane dehydrogenase subunit SoxC: J421_1807; S-disulfanyl-L-cysteine oxidoreductase SoxD: J421_1808.
* (Z)-But-2-ene-1,2,3-tricarboxylate <=> (2S,3R)-3-Hydroxybutane-1,2,3-tricarboxylate. (2S,3R)-3-Hydroxybutane-1,2,3-tricarboxylate <=> (Z)-But-2-ene-1,2,3-tricarboxylate + H2O (R04425, EC 4.2.1.99). Catalysed by aconitate hydratase A / 2-methylisocitrate dehydratase: J421_4230.
* Acetaldehyde <=> Acetate. Acetaldehyde + NAD+ + H2O <=> Acetate + NADH + H+ (R00710, EC 1.2.1.3). Catalysed by aldehyde dehydrogenase (NAD+): J421_3024, J421_4056.
* Glycolate <=> Glyoxylate. Glycolate + Oxygen <=> Glyoxylate + Hydrogen peroxide (R00475, EC 1.1.3.15). Catalysed by glycolate dehydrogenase FAD-linked subunit: J421_1680, J421_2525; glycolate dehydrogenase FAD-binding subunit: J421_2524; glycolate dehydrogenase iron-sulfur subunit: J421_2523.
* Glycolate <=> Glyoxylate. Glycolate + Acceptor <=> Glyoxylate + Reduced acceptor (R00476, EC 1.1.99.14). Catalysed by glycolate dehydrogenase FAD-linked subunit: J421_1680, J421_2525; glycolate dehydrogenase FAD-binding subunit: J421_2524; glycolate dehydrogenase iron-sulfur subunit: J421_2523.
* Fumarate + Acetoacetate <=> 4-Fumarylacetoacetate. Acetoacetate + Fumarate <=> 4-Fumarylacetoacetate + H2O (R01364, EC 3.7.1.2). Catalysed by fumarylacetoacetase: J421_2329.
* (S)-Malate <=> Glyoxylate. (S)-Malate + CoA <=> Acetyl-CoA + H2O + Glyoxylate (R00472, EC 2.3.3.9). Catalysed by malate synthase: J421_3036.
* Pyruvate <=> Phosphoenolpyruvate. ATP + Pyruvate <=> ADP + Phosphoenolpyruvate (R00200, EC 2.7.1.40). Catalysed by pyruvate kinase: J421_2871.
* Pyruvate <=> Acetyl-CoA. Pyruvate + CoA + NAD+ <=> Acetyl-CoA + CO2 + NADH + H+ (R00209, EC 1.2.1.104). Catalysed by pyruvate dehydrogenase E1 component subunit alpha: J421_2668; pyruvate dehydrogenase E1 component subunit beta: J421_2667; dihydrolipoyl dehydrogenase: J421_2383, J421_2662; pyruvate dehydrogenase E2 component (dihydrolipoyllysine-residue acetyltransferase): J421_2666, J421_3595.
* Succinate semialdehyde <=> Succinate. Succinate semialdehyde + NAD+ + H2O <=> Succinate + NADH + H+ (R00713, EC 1.2.1.16). Catalysed by succinate-semialdehyde dehydrogenase / glutarate-semialdehyde dehydrogenase: J421_2909.
* Succinate semialdehyde <=> Succinate. Succinate semialdehyde + NADP+ + H2O <=> Succinate + NADPH + H+ (R00714, EC 1.2.1.16, 1.2.1.79). Catalysed by succinate-semialdehyde dehydrogenase / glutarate-semialdehyde dehydrogenase: J421_2909.
* (S)-3-Hydroxybutanoyl-CoA <=> Acetoacetyl-CoA. (S)-3-Hydroxybutanoyl-CoA + NADP+ <=> Acetoacetyl-CoA + NADPH + H+ (R01976, EC 1.1.1.157). Catalysed by 3-hydroxybutyryl-CoA dehydrogenase: J421_3002, J421_3710.
* L-Glutamate <=> L-Glutamine. 2 L-Glutamate + 2 Oxidized ferredoxin <=> L-Glutamine + 2-Oxoglutarate + 2 Reduced ferredoxin + 2 H+ (R00021, EC 1.4.7.1). Catalysed by glutamate synthase (ferredoxin): J421_2348.
* L-Glutamate <=> L-Glutamine. 2 L-Glutamate + NADP+ <=> L-Glutamine + 2-Oxoglutarate + NADPH + H+ (R00114, EC 1.4.1.13). Catalysed by glutamate synthase (NADPH) small chain: J421_2349.
* L-Glutamate <=> 2-Oxoglutarate. L-Glutamate + NAD+ + H2O <=> 2-Oxoglutarate + Ammonia + NADH + H+ (R00243, EC 1.4.1.3). Catalysed by glutamate dehydrogenase (NAD(P)+): J421_3227.
